OFructModel (HelgeMonsson/MasterThesis): Nucleotide Salvage Pathway
Organism: Escherichia coli str. K-12 substr. MG1655
150 reactions and 99 genes.
The model file names no subsystems; reactions are grouped by the subsystem or pathway that their identifiers have in BiGG, VMH, KEGG or MetaCyc, so a group may be only a fragment of its pathway.

reaction | equation | compartment | EC | gene rule | PMID
23PDE2pp: 2',3'-cyclic-nucleotide phosphodiesterase (UMP) (periplasm) | 2',3'-Cyclic UMP + H2O → 3 UMP + H+ | periplasm | 3.1.4.16 | cpdB [b4213] | -
3NTD2pp: 3'-nucleotidase (UMP) (periplasm) | 3 UMP + H2O → Phosphate + Uridine | periplasm | 3.1.3.6 | cpdB [b4213] or phoA [b0383] | -
23PDE4pp: 2',3'-cyclic-nucleotide phosphodiesterase (CMP) (periplasm) | 2',3'-Cyclic CMP + H2O → 3 CMP + H+ | periplasm | 3.1.4.16 | cpdB [b4213] | -
3NTD4pp: 3'-nucleotidase (CMP) (periplasm) | 3 CMP + H2O → Cytidine + Phosphate | periplasm | 3.1.3.6 | cpdB [b4213] or phoA [b0383] or phoA [b0383] | -
23PDE7pp: 2',3'-cyclic-nucleotide phosphodiesterase (AMP) (periplasm) | 2',3'-Cyclic AMP + H2O → 3 AMP + H+ | periplasm | 3.1.4.16 | cpdB [b4213] | -
3NTD7pp: 3'-nucleotidase (AMP) (periplasm) | 3 AMP + H2O → Adenosine + Phosphate | periplasm | 3.1.3.6 | cpdB [b4213] or phoA [b0383] | -
23PDE9pp: 2',3'-cyclic-nucleotide phosphodiesterase (GMP) (periplasm) | 2',3'-Cyclic GMP + H2O → Guanosine 3 phosphate + H+ | periplasm | 3.1.4.16 | cpdB [b4213] | -
3NTD9pp: 3'-nucleotidase (GMP) (periplasm) | Guanosine 3 phosphate + H2O → Guanosine + Phosphate | periplasm | 3.1.3.6 | cpdB [b4213] or phoA [b0383] | -
ADK1: Adenylate kinase | AMP + ATP ⇌ 2 ADP | cytosol | 2.7.4.3 | adk [b0474] | -
ADK3: Adentylate kinase (GTP) | AMP + GTP ⇌ ADP + GDP | cytosol | 2.7.4.10, 2.7.4.4 | adk [b0474] | -
ADNCYC: Adenylate cyclase | ATP → CAMP + Diphosphate | cytosol | 4.6.1.1 | cyaA [b3806] | -
PDE1: 3',5'-cyclic-nucleotide phosphodiesterase | CAMP + H2O → AMP + H+ | cytosol | 3.1.4.17, 3.1.4.53 | dosP [b1489] or cpdA [b3032] | -
ADPRDP: ADPribose diphosphatase | ADPribose + H2O → AMP + 2 H+ + Alpha-D-Ribose 5-phosphate | cytosol | 3.6.1.13 | nudE [b3397] or nudF [b3034] | -
AMPN: AMP nucleosidase | AMP + H2O → Adenine + Alpha-D-Ribose 5-phosphate | cytosol | 3.2.2.4 | amn [b1982] | -
ADD: Adenine deaminase | Adenine + H2O + H+ → Hypoxanthine + Ammonium | cytosol | 3.5.4.2 | adeD [b3665] | -
HXAND: Hypoxanthine dehydrogenase | H2O + Hypoxanthine + NAD+ → H+ + NADH + Xanthine | cytosol | 1.17.1.4 | xdhA [b2866] and xdhB [b2867] and xdhC [b2868] | -
PUNP7: Purine-nucleoside phosphorylase (Xanthosine) | Phosphate + Xanthosine ⇌ Alpha-D-Ribose 1-phosphate + Xanthine | cytosol | 2.4.2.-, 2.4.2.1 | xapA [b2407] | -
PUNP1: Purine-nucleoside phosphorylase (Adenosine) | Adenosine + Phosphate ⇌ Adenine + Alpha-D-Ribose 1-phosphate | cytosol | 2.4.2.1 | deoD [b4384] | -
ADPT: Adenine phosphoribosyltransferase | Adenine + 5-Phospho-alpha-D-ribose 1-diphosphate → AMP + Diphosphate | cytosol | 2.4.2.7, 2.4.2.8 | apt [b0469] | -
PUNP2: Purine-nucleoside phosphorylase (Deoxyadenosine) | Deoxyadenosine + Phosphate ⇌ 2-Deoxy-D-ribose 1-phosphate + Adenine | cytosol | 2.4.2.1 | deoD [b4384] | -
DURIPP: Deoxyuridine phosphorylase | Deoxyuridine + Phosphate ⇌ 2-Deoxy-D-ribose 1-phosphate + Uracil | cytosol | 2.4.2.1, 2.4.2.2, 2.4.2.3 | deoA [b4382] or deoD [b4384] | -
PUNP4: Purine-nucleoside phosphorylase (Deoxyguanosine) | Deoxyguanosine + Phosphate ⇌ 2-Deoxy-D-ribose 1-phosphate + Guanine | cytosol | 2.4.2.1, 2.4.2.4 | xapA [b2407] or deoD [b4384] | -
PUNP6: Purine-nucleoside phosphorylase (Deoxyinosine) | Deoxyinosine + Phosphate ⇌ 2-Deoxy-D-ribose 1-phosphate + Hypoxanthine | cytosol | 2.4.2.1, 2.4.2.4 | deoD [b4384] or xapA [b2407] | -
TMDPP: Thymidine phosphorylase | Phosphate + Thymidine ⇌ 2-Deoxy-D-ribose 1-phosphate + Thymine | cytosol | 2.4.2.2, 2.4.2.4 | deoA [b4382] | -
HXPRT: Hypoxanthine phosphoribosyltransferase (Hypoxanthine) | Hypoxanthine + 5-Phospho-alpha-D-ribose 1-diphosphate → IMP + Diphosphate | cytosol | 2.4.2.8 | gpt [b0238] or hpt [b0125] | -
NTD11: 5'-nucleotidase (IMP) | H2O + IMP → Inosine + Phosphate | cytosol | 3.1.3.5, 3.1.3.99 | umpG [b2744] or yrfG [b3399] | -
INSH: Inosine hydrolase | H2O + Inosine → Hypoxanthine + D-Ribose | cytosol | 3.2.2.1, 3.2.2.2, 3.2.2.8 | rihC [b0030] | -
PUNP5: Purine-nucleoside phosphorylase (Inosine) | Inosine + Phosphate ⇌ Hypoxanthine + Alpha-D-Ribose 1-phosphate | cytosol | 2.4.2.1, 2.4.2.15 | xapA [b2407] or deoD [b4384] | -
PUNP3: Purine-nucleoside phosphorylase (Guanosine) | Guanosine + Phosphate ⇌ Guanine + Alpha-D-Ribose 1-phosphate | cytosol | 2.4.2.1, 2.4.2.15 | xapA [b2407] or deoD [b4384] | -
GUAD: Guanine deaminase | Guanine + H2O + H+ → Ammonium + Xanthine | cytosol | 3.5.4.3 | guaD [b2883] | -
XAND: Xanthine dehydrogenase | H2O + NAD+ + Xanthine → H+ + NADH + Urate | cytosol | 1.17.1.4 | xdhA [b2866] and xdhB [b2867] and xdhC [b2868] | -
XPPT: Xanthine phosphoribosyltransferase | 5-Phospho-alpha-D-ribose 1-diphosphate + Xanthine → Diphosphate + Xanthosine 5'-phosphate | cytosol | 2.4.2.22, 2.4.2.8 | gpt [b0238] | -
NTD10: 5'-nucleotidase (XMP) | H2O + Xanthosine 5'-phosphate → Phosphate + Xanthosine | cytosol | 3.1.3.5 | umpG [b2744] | -
XTSNH: Xanthosine hydrolase | H2O + Xanthosine → D-Ribose + Xanthine | cytosol | 3.2.2.1 | rihC [b0030] | -
GUAPRT: Guanine phosphoribosyltransferase | Guanine + 5-Phospho-alpha-D-ribose 1-diphosphate → GMP + Diphosphate | cytosol | 2.4.2.22, 2.4.2.7, 2.4.2.8 | hpt [b0125] or gpt [b0238] | -
GK1: Guanylate kinase (GMP:ATP) | ATP + GMP ⇌ ADP + GDP | cytosol | 2.7.4.8 | gmk [b3648] | -
NTD9: 5'-nucleotidase (GMP) | GMP + H2O → Guanosine + Phosphate | cytosol | 3.1.3.5 | umpG [b2744] or yrfG [b3399] or yfdR [b2361] or umpH [b0675] | -
GSNK: Guanosine kinase | ATP + Guanosine → ADP + GMP + H+ | cytosol | 2.7.1.73 | gsk [b0477] | -
PYNP2r: Pyrimidine-nucleoside phosphorylase (uracil) | Phosphate + Uridine ⇌ Alpha-D-Ribose 1-phosphate + Uracil | cytosol | 2.4.2.2, 2.4.2.3 | udp [b3831] | -
DURADx: Dihydrouracil dehydrogenase (NAD) | 5,6-dihydrouracil + NAD+ ⇌ H+ + NADH + Uracil | cytosol | 1.3.1.1 | preA [b2147] and preT [b2146] | -
PYROX: Pyrimidine oxygenase | H+ + NADH + O2 + Uracil → NAD+ + Ureidoacrylate peracid | cytosol | - | rutF [b1007] and rutA [b1012] | -
URACPAH: Peroxyureidoacrylate hydrolase | H2O + Ureidoacrylate peracid → Carbamate + H+ + Peroxyaminoacrylate | cytosol | 3.5.1.110 | rutB [b1011] | -
CBMD: Carbamate deaminase | Carbamate + 2 H+ → CO2 + Ammonium | cytosol | 3.5.1.110, 4.2.1.104 | none (spontaneous) | -
POAACR: Peroxyaminoacrylate reductase | NADH + Peroxyaminoacrylate → 3-Aminoacrylate + H2O + NAD+ | cytosol | - | rutC [b1010] | -
3AMACHYD: 3-aminoacrylate hydrolase | 3-Aminoacrylate + H2O + H+ → Malonate semialdehyde + Ammonium | cytosol | 3.5.1.- | rutD [b1009] | -
MSAR: Malonic semialdehyde reductase | H+ + Malonate semialdehyde + NADPH → 3-Hydroxypropanoate + NADP+ | cytosol | 1.1.1.-, 1.1.1.298 | rutE [b1008] or ydfG [b1539] | -
UPPRT: Uracil phosphoribosyltransferase | 5-Phospho-alpha-D-ribose 1-diphosphate + Uracil → Diphosphate + UMP | cytosol | 2.4.2.9 | upp [b2498] | -
NTD2: 5'-nucleotidase (UMP) | H2O + UMP → Phosphate + Uridine | cytosol | 3.1.3.5 | umpG [b2744] or yjjG [b4374] or umpH [b0675] | -
URIK1: Uridine kinase  ATPUridine | ATP + Uridine → ADP + H+ + UMP | cytosol | 2.7.1.213, 2.7.1.48 | udk [b2066] | -
UMPK: UMP kinase | ATP + UMP ⇌ ADP + UDP | cytosol | 2.7.4.14, 2.7.4.22, 2.7.4.4 | cmk [b0910] or pyrH [b0171] | -
URIK2: Uridine kinase (GTP:Uridine) | GTP + Uridine → GDP + H+ + UMP | cytosol | 2.7.1.48 | udk [b2066] | -
INSK: Insosine kinase | ATP + Inosine → ADP + H+ + IMP | cytosol | 2.7.1.73 | gsk [b0477] | -
AP4AS: Ap4A synthetase | 2 ATP + H+ → P1,P4-Bis(5'-adenosyl) tetraphosphate + Diphosphate | cytosol | 2.7.7 | lysU [b4129] | -
AP4AH: Ap4A hydrolase | P1,P4-Bis(5'-adenosyl) tetraphosphate + H2O → 2 ADP + 2 H+ | cytosol | 3.6.1.41 | apaH [b0049] | -
AP5AH: Ap5A hydrolase | P1,P5-Bis(5'-adenosyl) pentaphosphate + H2O → ADP + ATP + 2 H+ | cytosol | 3.6.1.61 | apaH [b0049] | -
ATPHs: ATP amine hydrolysis (spontaneous) | ATP + H2O + H+ → ITP + Ammonium | cytosol | 3.5.4.17, 3.5.4.18 | none (spontaneous) | -
ADK4: Adentylate kinase (ITP) | AMP + ITP ⇌ ADP + IDP | cytosol | - | adk [b0474] | -
NTP10: Nucleoside-triphosphatase (ITP) | H2O + ITP → H+ + IDP + Phosphate | cytosol | 3.6.1, 3.6.1.5 | rsgA [b4161] or yjjX [b4394] | -
NTPP9: Nucleoside triphosphate pyrophosphorylase (itp) | H2O + ITP → H+ + IMP + Diphosphate | cytosol | 3.6.1.-, 3.6.1.8, 3.6.1.9 | rdgB [b2954] | -
CMPN: CMP nucleosidase | CMP + H2O → Cytosine + Alpha-D-Ribose 5-phosphate | cytosol | 3.2.2.10 | - | -
CSND: Cytosine deaminase | Cytosine + H2O + H+ → Ammonium + Uracil | cytosol | 3.5.4.1 | codA [b0337] | -
CYTK1: Cytidylate kinase (CMP) | ATP + CMP ⇌ ADP + CDP | cytosol | 2.7.4.14, 2.7.4.25 | cmk [b0910] | -
CDPPH: CDP phosphohydrolase | CDP + H2O → CMP + H+ + Phosphate | cytosol | 3.6.1.5, 3.6.1.6 | yibQ [b3614] | -
NDPK3: Nucleoside-diphosphate kinase (ATP:CDP) | ATP + CDP ⇌ ADP + CTP | cytosol | 2.7.4.6 | ndk [b2518] or adk [b0474] | -
NTP5: Nucleoside-triphosphatase (CTP) | CTP + H2O → CDP + H+ + Phosphate | cytosol | 3.6.1.15, 3.6.1.5 | rsgA [b4161] | -
PYK4: Pyruvate kinase(4) | CDP + H+ + Phosphoenolpyruvate → CTP + Pyruvate | cytosol | 2.7.1.40 | pykA [b1854] | -
NTPP4: Nucleoside triphosphate pyrophosphorylase (ctp) | CTP + H2O → CMP + H+ + Diphosphate | cytosol | 3.6.1.65, 3.6.1.8, 3.6.1.9 | nudG [b1759] or mazG [b2781] | -
RNTR3c2: Ribonucleoside-triphosphate reductase (CTP) (flavodoxin) | CTP + 2 Flavodoxin reduced + 2 H+ → DCTP + 2 Flavodoxin semi oxidized + H2O | cytosol | - | (fpr [b3924] and fldA [b0684] and nrdD [b4238] and nrdG [b4237]) or (fpr [b3924] and fldB [b2895] and nrdD [b4238] and nrdG [b4237]) or (fldB [b2895] and nrdD [b4238]) or (fldA [b0684] and nrdD [b4238]) | -
DCTPD: DCTP deaminase | DCTP + H2O + H+ → DUTP + Ammonium | cytosol | 3.5.4.13 | dcd [b2065] | -
DUTPDP: DUTP diphosphatase | DUTP + H2O → DUMP + H+ + Diphosphate | cytosol | 3.6.1.-, 3.6.1.23, 3.6.1.9 | dut [b3640] or nudI [b2251] | -
NTD1: 5'-nucleotidase (dUMP) | DUMP + H2O → Deoxyuridine + Phosphate | cytosol | 3.1.3.5, 3.1.3.89 | umpG [b2744] or yjjG [b4374] or yfbR [b2291] or yfdR [b2361] | -
DURIK1: Deoxyuridine kinase (ATP:Deoxyuridine) | ATP + Deoxyuridine → ADP + DUMP + H+ | cytosol | 2.7.1.145, 2.7.1.21 | tdk [b1238] | -
TMDS: Thymidylate synthase | DUMP + 5,10-Methylenetetrahydrofolate → 7,8-Dihydrofolate + DTMP | cytosol | 2.1.1.45 | thyA [b2827] | -
DTMPK: DTMP kinase | ATP + DTMP ⇌ ADP + DTDP | cytosol | 2.7.4.12, 2.7.4.13, 2.7.4.9 | tmk [b1098] | -
NDPK4: Nucleoside-diphosphate kinase (ATP:dTDP) | ATP + DTDP ⇌ ADP + DTTP | cytosol | 2.7.4.6 | adk [b0474] or ndk [b2518] | -
NTPP7: Nucleoside triphosphate pyrophosphorylase (dttp) | DTTP + H2O → DTMP + H+ + Diphosphate | cytosol | 3.6.1.19, 3.6.1.9 | mazG [b2781] or nudI [b2251] or yhdE [b3248] | -
NTD5: 5'-nucleotidase (dTMP) | DTMP + H2O → Phosphate + Thymidine | cytosol | 3.1.3.35, 3.1.3.5, 3.1.3.89 | umpG [b2744] or yjjG [b4374] or yfbR [b2291] or yfdR [b2361] | -
TMDK1: Thymidine kinase (ATP:thymidine) | ATP + Thymidine → ADP + DTMP + H+ | cytosol | 2.7.1.145, 2.7.1.21 | tdk [b1238] | -
PYK6: RE2954 | DTDP + H+ + Phosphoenolpyruvate → DTTP + Pyruvate | cytosol | - | pykA [b1854] | -
NDPK6: Nucleoside-diphosphate kinase (ATP:dUDP) | ATP + DUDP ⇌ ADP + DUTP | cytosol | 2.7.4.6 | adk [b0474] or ndk [b2518] | -
NDPK7: Nucleoside-diphosphate kinase (ATP:dCDP) | ATP + DCDP ⇌ ADP + DCTP | cytosol | 2.7.4.6 | adk [b0474] or ndk [b2518] | -
NTPP3: Nucleoside triphosphate pyrophosphorylase (dctp) | DCTP + H2O → DCMP + H+ + Diphosphate | cytosol | 3.6.1.12, 3.6.1.65, 3.6.1.9 | nudI [b2251] or mazG [b2781] or nudG [b1759] | -
CYTK2: Cytidylate kinase (dCMP) | ATP + DCMP ⇌ ADP + DCDP | cytosol | 2.7.4.13, 2.7.4.14, 2.7.4.25 | cmk [b0910] | -
NTD3: 5'-nucleotidase (dCMP) | DCMP + H2O → Deoxycytidine + Phosphate | cytosol | 3.1.3.5, 3.1.3.89 | umpG [b2744] or yfbR [b2291] or yfdR [b2361] | -
DCYTD: Deoxycytidine deaminase | Deoxycytidine + H2O + H+ → Deoxyuridine + Ammonium | cytosol | 3.5.4.5 | cdd [b2143] | -
RNDR3: Ribonucleoside-diphosphate reductase (CDP) | CDP + Reduced thioredoxin → DCDP + H2O + Oxidized thioredoxin | cytosol | 1.17.4.1 | (trxA [b3781] and nrdA [b2234] and nrdB [b2235]) or (trxC [b2582] and nrdA [b2234] and nrdB [b2235]) | -
RNDR3b: Ribonucleoside-diphosphate reductase (CDP) (glutaredoxin) | CDP + Glutaredoxin (reduced) → DCDP + Glutaredoxin (oxidized) + H2O | cytosol | - | (grxA [b0849] and nrdE [b2675] and nrdF [b2676]) or (nrdE [b2675] and nrdF [b2676] and grxC [b3610]) or (nrdE [b2675] and nrdF [b2676] and grxB [b1064]) or (nrdE [b2675] and nrdF [b2676] and grxD [b1654]) | -
DGUNC: Diguanylate cyclase | 2 GTP → Cyclic diguanosine monophosphate + 2 Diphosphate | cytosol | - | dgcM [b1341] or dgcP [b1794] or dgcZ [b1535] or dgcT [b1025] or dosC [b1490] | -
GP4GH: Gp4G hydrolase | P1,P4-Bis(5'-guanosyl) tetraphosphate + H2O → 2 GDP + 2 H+ | cytosol | - | apaH [b0049] | -
GTPHs: GTP amine hydrolysis (spontaneous) | GTP + H2O + H+ → Ammonium + XTP | cytosol | - | none (spontaneous) | -
NTP12: Nucleoside-triphosphatase (XTP) | H2O + XTP → H+ + Phosphate + XDP | cytosol | 3.6.1 | yjjX [b4394] | -
NTPP11: Nucleoside triphosphate pyrophosphorylase (xtp) | H2O + XTP → H+ + Diphosphate + Xanthosine 5'-phosphate | cytosol | 3.6.1.-, 3.6.1.66 | rdgB [b2954] | -
GUACYC: Guanylate cyclase | GTP → 3',5'-Cyclic GMP + Diphosphate | cytosol | 4.6.1.1, 4.6.1.2 | - | -
PDE4: 3',5'-cyclic-nucleotide phosphodiesterase | 3',5'-Cyclic GMP + H2O → GMP + H+ | cytosol | 3.1.4.17, 3.1.4.35 | dosP [b1489] | -
LDGUNPD: Linear diguanylate phosphodiesterase | 5-Phosphoguanylyl(3->5)guanosine + H2O → 2 GMP + H+ | cytosol | - | pdeR [b1285] | -
NDP3: Nucleoside diphosphatase  GDP | GDP + H2O → GMP + H+ + Phosphate | cytosol | 3.6.1.42, 3.6.1.5, 3.6.1.6 | nudJ [b1134] or yibQ [b3614] | -
NDP7: Nucleoside diphosphatase  UDP | H2O + UDP → H+ + Phosphate + UMP | cytosol | 3.1.3.2, 3.6.1.5, 3.6.1.6 | yibQ [b3614] | -
NDPK1: Nucleoside-diphosphate kinase (ATP:GDP) | ATP + GDP ⇌ ADP + GTP | cytosol | 2.7.4.6 | adk [b0474] or ndk [b2518] | -
NDPK2: Nucleoside-diphosphate kinase (ATP:UDP) | ATP + UDP ⇌ ADP + UTP | cytosol | 2.7.4.6 | adk [b0474] or ndk [b2518] | -
NTPP8: Nucleoside triphosphate pyrophosphorylase (utp) | H2O + UTP → H+ + Diphosphate + UMP | cytosol | 3.6.1.8, 3.6.1.9 | mazG [b2781] or yhdE [b3248] | -
RNTR4c2: Ribonucleoside-triphosphate reductase (UTP) (flavodoxin) | 2 Flavodoxin reduced + 2 H+ + UTP → DUTP + 2 Flavodoxin semi oxidized + H2O | cytosol | - | (fpr [b3924] and fldA [b0684] and nrdD [b4238] and nrdG [b4237]) or (fpr [b3924] and fldB [b2895] and nrdD [b4238] and nrdG [b4237]) or (fldA [b0684] and nrdD [b4238]) or (fldB [b2895] and nrdD [b4238]) | -
NNATr: Nicotinate-nucleotide adenylyltransferase | ATP + H+ + Nicotinate D-ribonucleotide ⇌ Deamino-NAD+ + Diphosphate | cytosol | 2.7.7.1, 2.7.7.18 | nadD [b0639] | -
NTD10pp: 5'-nucleotidase (XMP) | H2O + Xanthosine 5'-phosphate → Phosphate + Xanthosine | periplasm | 3.1.3.5 | aphA [b4055] or ushA [b0480] | -
NTD11pp: 5'-nucleotidase (IMP) | H2O + IMP → Inosine + Phosphate | periplasm | 3.1.3.5, 3.1.3.99 | ushA [b0480] or aphA [b4055] | -
NTD12pp: 5'-nucleotidase (dIMP) (periplasm) | DIMP C10H12N4O7P + H2O → Deoxyinosine + Phosphate | periplasm | - | ushA [b0480] or aphA [b4055] | -
NTD1pp: 5'-nucleotidase (dUMP) | DUMP + H2O → Deoxyuridine + Phosphate | periplasm | 3.1.3.5, 3.1.3.89 | ushA [b0480] or aphA [b4055] | -
NTD2pp: 5'-nucleotidase (UMP) | H2O + UMP → Phosphate + Uridine | periplasm | 3.1.3.5 | aphA [b4055] or ushA [b0480] or phoA [b0383] | -
NTD3pp: 5'-nucleotidase (dCMP) | DCMP + H2O → Deoxycytidine + Phosphate | periplasm | 3.1.3.5, 3.1.3.89 | ushA [b0480] or aphA [b4055] | -
NTD4: 5'-nucleotidase (CMP) | CMP + H2O → Cytidine + Phosphate | cytosol | 3.1.3.5, 3.1.3.91 | umpG [b2744] or umpH [b0675] | -
CYTD: Cytidine deaminase | Cytidine + H2O + H+ → Ammonium + Uridine | cytosol | 3.5.4.5 | cdd [b2143] | -
CYTDK1: ATP:cytidine 5'-phosphotransferase | ATP + Cytidine → ADP + CMP + H+ | cytosol | 2.7.1.213, 2.7.1.48 | udk [b2066] | -
CYTDK2: Cytidine kinase (GTP) | Cytidine + GTP → CMP + GDP + H+ | cytosol | 2.7.1.213, 2.7.1.48 | udk [b2066] | -
NTD4pp: 5'-nucleotidase (CMP) | CMP + H2O → Cytidine + Phosphate | periplasm | 3.1.3.5, 3.1.3.91 | ushA [b0480] or aphA [b4055] or phoA [b0383] | -
NTD5pp: 5'-nucleotidase (dTMP) | DTMP + H2O → Phosphate + Thymidine | periplasm | 3.1.3.35, 3.1.3.5, 3.1.3.89 | aphA [b4055] or ushA [b0480] | -
NTD6pp: 5'-nucleotidase (dAMP) | DAMP + H2O → Deoxyadenosine + Phosphate | periplasm | 3.1.3.5, 3.1.3.89 | ushA [b0480] or aphA [b4055] | -
NTD7: 5'-nucleotidase (AMP) | AMP + H2O → Adenosine + Phosphate | cytosol | 3.1.3.5 | umpG [b2744] or yfdR [b2361] or yrfG [b3399] or umpH [b0675] | -
ADA: Adenosine deaminase | Adenosine + H2O + H+ → Inosine + Ammonium | cytosol | 3.5.4.4 | add [b1623] | -
ADNK1: Adenosine kinase | Adenosine + ATP → ADP + AMP + H+ | cytosol | 2.7.1.20, 2.7.1.74 | adk [b0474] | -
NTD7pp: 5'-nucleotidase (AMP) | AMP + H2O → Adenosine + Phosphate | periplasm | 3.1.3.5 | ushA [b0480] or aphA [b4055] or phoA [b0383] | -
NTD8pp: 5'-nucleotidase (dGMP) | DGMP + H2O → Deoxyguanosine + Phosphate | periplasm | 3.1.3.5, 3.1.3.89 | aphA [b4055] or ushA [b0480] | -
NTD9pp: 5'-nucleotidase (GMP) | GMP + H2O → Guanosine + Phosphate | periplasm | 3.1.3.5 | ushA [b0480] or aphA [b4055] or phoA [b0383] | -
NTP3: Nucleoside-triphosphatase (GTP) | GTP + H2O → GDP + H+ + Phosphate | cytosol | 3.6.1.15, 3.6.1.5, 3.6.5.1 | rsgA [b4161] or yjiA [b4352] or hypB [b2727] or argK [b2918] or yeiR [b2173] or selB [b3590] or hflX [b4173] | -
NTP3pp: Nucleoside-triphosphatase (GTP) (periplasm) | GTP + H2O → GDP + H+ + Phosphate | periplasm | 3.6.1.15, 3.6.1.5, 3.6.5.1 | appA [b0980] | -
NTPP2: Nucleoside triphosphate pyrophosphorylase (gtp) | GTP + H2O → GMP + H+ + Diphosphate | cytosol | 3.6.1.-, 3.6.1.8, 3.6.1.9 | mutT [b0099] or mazG [b2781] | -
NTPP6: Nucleoside triphosphate pyrophosphorylase (atp) | ATP + H2O → AMP + H+ + Diphosphate | cytosol | 3.6.1.8, 3.6.1.9 | mazG [b2781] or ycaO [b0905] | -
NTPTP2: Nucleoside triphosphate tripolyhydrolase | GTP + H2O → Guanosine + Inorganic triphosphate | cytosol | - | dgt [b0160] | -
PYK2: Pyruvate kinase(2) | H+ + Phosphoenolpyruvate + UDP → Pyruvate + UTP | cytosol | 2.7.1.40 | pykA [b1854] | -
PYK3: Pyruvate kinase(3) | GDP + H+ + Phosphoenolpyruvate → GTP + Pyruvate | cytosol | 2.7.1.40 | pykA [b1854] | -
RNDR1: Ribonucleoside-diphosphate reductase (ADP) | ADP + Reduced thioredoxin → DADP + H2O + Oxidized thioredoxin | cytosol | 1.17.4.1 | (trxC [b2582] and nrdA [b2234] and nrdB [b2235]) or (trxA [b3781] and nrdA [b2234] and nrdB [b2235]) | -
DADK: Deoxyadenylate kinase | ATP + DAMP ⇌ ADP + DADP | cytosol | 2.7.4.11, 2.7.4.13, 2.7.4.3 | adk [b0474] | -
NDPK8: Nucleoside-diphosphate kinase (ATP:dADP) | ATP + DADP ⇌ ADP + DATP | cytosol | 2.7.4.6 | adk [b0474] or ndk [b2518] | -
DATPHs: DATP amine hydrolysis (spontaneous) | DATP + H2O + H+ → DITP(4-) + Ammonium | cytosol | - | none (spontaneous) | -
NTP11: Nucleoside-triphosphatase (dITP) | DITP(4-) + H2O → DIDP; 2'-deoxyinosine-5'-diphosphate(3-) + H+ + Phosphate | cytosol | - | yjjX [b4394] | -
NTPP10: Nucleoside triphosphate pyrophosphorylase (ditp) | DITP(4-) + H2O → DIMP C10H12N4O7P + H+ + Diphosphate | cytosol | 3.6.1.-, 3.6.1.66 | rdgB [b2954] | -
NTD12: 5'-nucleotidase (dIMP) | DIMP C10H12N4O7P + H2O → Deoxyinosine + Phosphate | cytosol | - | umpG [b2744] or yfbR [b2291] or yrfG [b3399] or yfdR [b2361] | -
NTPP5: Nucleoside triphosphate pyrophosphorylase (datp) | DATP + H2O → DAMP + H+ + Diphosphate | cytosol | 3.6.1.19, 3.6.1.9 | nudB [b1865] or mazG [b2781] | -
NTD6: 5'-nucleotidase (dAMP) | DAMP + H2O → Deoxyadenosine + Phosphate | cytosol | 3.1.3.5, 3.1.3.89 | umpG [b2744] or yfbR [b2291] or yfdR [b2361] | -
DADA: Deoxyadenosine deaminase | Deoxyadenosine + H2O + H+ → Deoxyinosine + Ammonium | cytosol | 3.5.4.4 | add [b1623] | -
RNDR1b: Ribonucleoside-diphosphate reductase (ADP) (glutaredoxin) | ADP + Glutaredoxin (reduced) → DADP + Glutaredoxin (oxidized) + H2O | cytosol | - | (nrdE [b2675] and nrdF [b2676] and grxB [b1064]) or (nrdE [b2675] and nrdF [b2676] and grxC [b3610]) or (grxA [b0849] and nrdE [b2675] and nrdF [b2676]) or (nrdE [b2675] and nrdF [b2676] and grxD [b1654]) | -
RNDR2: Ribonucleoside-diphosphate reductase (GDP) | GDP + Reduced thioredoxin → DGDP + H2O + Oxidized thioredoxin | cytosol | 1.17.4.1 | (trxA [b3781] and nrdA [b2234] and nrdB [b2235]) or (trxC [b2582] and nrdA [b2234] and nrdB [b2235]) | -
DGK1: Deoxyguanylate kinase (dGMP:ATP) | ATP + DGMP ⇌ ADP + DGDP | cytosol | 2.7.4.12, 2.7.4.13, 2.7.4.8 | gmk [b3648] | -
NDPK5: Nucleoside-diphosphate kinase (ATP:dGDP) | ATP + DGDP ⇌ ADP + DGTP | cytosol | 2.7.4.6 | adk [b0474] or ndk [b2518] | -
NTPP1: Nucleoside triphosphate pyrophosphorylase (dgtp) | DGTP + H2O → DGMP + H+ + Diphosphate | cytosol | 3.6.1.-, 3.6.1.19, 3.6.1.9 | mutT [b0099] or mazG [b2781] | -
NTD8: 5'-nucleotidase (dGMP) | DGMP + H2O → Deoxyguanosine + Phosphate | cytosol | 3.1.3.5, 3.1.3.89 | umpG [b2744] or yfbR [b2291] or yrfG [b3399] or yfdR [b2361] | -
NTPTP1: Nucleoside triphosphate tripolyhydrolase | DGTP + H2O → Deoxyguanosine + Inorganic triphosphate | cytosol | 3.1.5.1 | dgt [b0160] | -
RNDR2b: Ribonucleoside-diphosphate reductase (GDP) (glutaredoxin) | GDP + Glutaredoxin (reduced) → DGDP + Glutaredoxin (oxidized) + H2O | cytosol | - | (grxA [b0849] and nrdE [b2675] and nrdF [b2676]) or (nrdE [b2675] and nrdF [b2676] and grxB [b1064]) or (nrdE [b2675] and nrdF [b2676] and grxD [b1654]) or (nrdE [b2675] and nrdF [b2676] and grxC [b3610]) | -
RNDR4: Ribonucleoside-diphosphate reductase (UDP) | Reduced thioredoxin + UDP → DUDP + H2O + Oxidized thioredoxin | cytosol | 1.17.4.1 | (trxA [b3781] and nrdA [b2234] and nrdB [b2235]) or (nrdA [b2234] and nrdB [b2235] and trxC [b2582]) | -
RNDR4b: Ribonucleoside-diphosphate reductase (UDP) (glutaredoxin) | Glutaredoxin (reduced) + UDP → DUDP + Glutaredoxin (oxidized) + H2O | cytosol | - | (grxA [b0849] and nrdE [b2675] and nrdF [b2676]) or (nrdE [b2675] and nrdF [b2676] and grxC [b3610]) or (nrdE [b2675] and nrdF [b2676] and grxD [b1654]) or (nrdE [b2675] and nrdF [b2676] and grxB [b1064]) | -
RNTR1c2: Ribonucleoside-triphosphate reductase (ATP) (flavodoxin) | ATP + 2 Flavodoxin reduced + 2 H+ → DATP + 2 Flavodoxin semi oxidized + H2O | cytosol | - | (fpr [b3924] and fldA [b0684] and nrdD [b4238] and nrdG [b4237]) or (fpr [b3924] and fldB [b2895] and nrdD [b4238] and nrdG [b4237]) or (fldA [b0684] and nrdD [b4238]) or (fldB [b2895] and nrdD [b4238]) | -
RNTR2c2: Ribonucleoside-triphosphate reductase (GTP) (flavodoxin) | 2 Flavodoxin reduced + GTP + 2 H+ → DGTP + 2 Flavodoxin semi oxidized + H2O | cytosol | - | (fpr [b3924] and fldB [b2895] and nrdD [b4238] and nrdG [b4237]) or (fldB [b2895] and nrdD [b4238]) or (fpr [b3924] and fldA [b0684] and nrdD [b4238] and nrdG [b4237]) or (fldA [b0684] and nrdD [b4238]) | -

Genes: cpdB, rutD, phoA, add, adeD, adk, cyaA, nudE, nudF, apt, amn, apaH, lysU, yibQ, codA, cdd, udk, cmk, dcd, gmk, dgcM, dgcP, dgcZ, dgcT, dosC, tmk, preA, preT, tdk, deoA, deoD, dut, nudI, gsk, guaD, hpt, gpt, xdhA, xdhB, xdhC, rihC, pdeR, rutE, ydfG, nudJ, ndk, nadD, umpG, yjjG, yfbR, yfdR, aphA, ushA, yrfG, umpH, rsgA, yjjX, yjiA, hypB, argK, yeiR, selB, hflX, appA, mutT, mazG, rdgB, nudG, nudB, ycaO, yhdE, dgt, dosP, cpdA, rutC, xapA, pykA, udp, rutF, rutA, trxC, nrdA, nrdB, trxA, nrdE, nrdF, grxB, grxC, grxA, grxD, fpr, fldA, nrdD, nrdG, fldB, thyA, pyrH, upp, rutB